Transport, Outer Membrane in an organism or community that the file does not name
Subsystem of NL_bin_36_pep (JianfengLiu1/Biohydrogen_GEMs_iMeta), a genome-scale metabolic model of an organism or community that the file does not name. It holds 9 reactions.
The model file names no subsystems; reactions are grouped by the subsystem or pathway that their identifiers have in BiGG, VMH, KEGG or MetaCyc, so a group may be only a fragment of its pathway.

1. Co transport via diffusion (extracellular to periplasm) (COt_1)
   Carbon monoxide [extracellular space] <=> Carbon monoxide [periplasm]
   Genes: none (spontaneous)
   MetaNetX MNXR96863

Boundary reactions, extracellular space, both ways: Butanol.

Boundary reactions, periplasm, both ways: Flavin adenine dinucleotide oxidized.

Boundary reactions, extracellular space, leaves the system: Hexadecanoate (n-C16:0); Hexadecenoate (n-C16:1); Octadecanoate (n-C18:0); Octadecenoate (n-C18:1); Tetradecanoate (n-C14:0); Tetradecenoate (n-C14:1).